One subsystem of S. cerevisiae genome-scale model (GargoyleLizy/HPC_Python_parallel_subp), a genome-scale metabolic model of an organism or community that the file does not name: 15 reactions.

1. Dolichol kinase, EC 2.7.1.108
   CTP + dolichol => CDP + dolichyl phosphate  (c)

2. Dolichol-phosphate mannosyltransferase, EC 2.4.1.83
   dolichyl phosphate + GDP-mannose => dolichyl phosphate D-mannose + GDP  (c)

3. Dolichyl-phosphate-mannose--protein mannosyltransferase 2, EC 2.4.1.109
   dolichyl phosphate D-mannose => dolichyl phosphate + mannan  (c)

4. Dolichyl-phosphate-mannose--protein mannosyltransferase 5, EC 2.4.1.109
   dolichyl phosphate D-mannose => dolichyl phosphate + mannan  (c)

5. Dolichyl-phosphate-mannose--protein mannosyltransferase 1, EC 2.4.1.109
   dolichyl phosphate D-mannose => dolichyl phosphate + mannan  (c)

6. Dolichyl-phosphate-mannose--protein mannosyltransferase 6, EC 2.4.1.109
   dolichyl phosphate D-mannose => dolichyl phosphate + mannan  (c)

7. Dolichyl-phosphate-mannose--protein mannosyltransferase 4, EC 2.4.1.109
   dolichyl phosphate D-mannose => dolichyl phosphate + mannan  (c)

8. Dolichyl-phosphate-mannose--protein mannosyltransferase 3, EC 2.4.1.109
   dolichyl phosphate D-mannose => dolichyl phosphate + mannan  (c)

9. Probable mannosyltransferase KTR4, EC 2.4.1.131
   beta-D-mannosyldiacetylchitobiosyldiphosphodolichol + 2 GDP-mannose => alpha-D-mannosyl-beta-D-mannosyl-diacetylchitobiosyldiphosphodolichol + 2 GDP  (c)

10. Probable mannosyltransferase KTR3, EC 2.4.1.131
   beta-D-mannosyldiacetylchitobiosyldiphosphodolichol + 2 GDP-mannose => alpha-D-mannosyl-beta-D-mannosyl-diacetylchitobiosyldiphosphodolichol + 2 GDP  (c)

11. Glycolipid 2-alpha-mannosyltransferase, EC 2.4.1.131
   beta-D-mannosyldiacetylchitobiosyldiphosphodolichol + 2 GDP-mannose => alpha-D-mannosyl-beta-D-mannosyl-diacetylchitobiosyldiphosphodolichol + 2 GDP  (c)

12. Probable mannosyltransferase YUR1, EC 2.4.1.131
   beta-D-mannosyldiacetylchitobiosyldiphosphodolichol + 2 GDP-mannose => alpha-D-mannosyl-beta-D-mannosyl-diacetylchitobiosyldiphosphodolichol + 2 GDP  (c)

13. Probable mannosyltransferase KTR2, EC 2.4.1.131
   beta-D-mannosyldiacetylchitobiosyldiphosphodolichol + 2 GDP-mannose => alpha-D-mannosyl-beta-D-mannosyl-diacetylchitobiosyldiphosphodolichol + 2 GDP  (c)

14. Alpha-1,2 mannosyltransferase KTR1, EC 2.4.1.131
   beta-D-mannosyldiacetylchitobiosyldiphosphodolichol + 2 GDP-mannose => alpha-D-mannosyl-beta-D-mannosyl-diacetylchitobiosyldiphosphodolichol + 2 GDP  (c)

15. Mannosyltransferase KTR6, EC 2.4.1.131
   beta-D-mannosyldiacetylchitobiosyldiphosphodolichol + 2 GDP-mannose => alpha-D-mannosyl-beta-D-mannosyl-diacetylchitobiosyldiphosphodolichol + 2 GDP  (c)

Subsystem: Glycoprotein metabolism